Cardiolipin Biosynthesis CL(18:4(6Z,9Z,12Z,15Z)/22:6(4Z,7Z,10Z,13Z,16Z,19Z)/22:5(7Z,10Z,13Z,16Z,19Z)/22:5(4Z,7Z,10Z,13Z,16Z)) (SMP0256028)

Organism: Homo sapiens
Category: Metabolite Pathway / Metabolic

Description:
Cardiolipin (CL) is an important component of the inner mitochondrial membrane where it constitutes about 20% of the total lipid composition. It is essential for the optimal function of numerous enzymes that are involved in mitochondrial energy metabolism (Wikipedia). Cardiolipin biosynthesis occurs mainly in the mitochondria, but there also exists an alternative synthesis route for CDP-diacylglycerol that takes place in the endoplasmic reticulum. This second route may supplement this pathway. All membrane-localized enzymes are coloured dark green in the image. First, dihydroxyacetone phosphate (or glycerone phosphate) from glycolysis is used by the cytosolic enzyme glycerol-3-phosphate dehydrogenase [NAD(+)] to synthesize sn-glycerol 3-phosphate. Second, the mitochondrial outer membrane enzyme glycerol-3-phosphate acyltransferase esterifies an acyl-group to the sn-1 position of sn-glycerol 3-phosphate to form 1-acyl-sn-glycerol 3-phosphate (lysophosphatidic acid or LPA). Third, the enzyme 1-acyl-sn-glycerol-3-phosphate acyltransferase converts LPA into phosphatidic acid (PA or 1,2-diacyl-sn-glycerol 3-phosphate) by esterifying an acyl-group to the sn-2 position of the glycerol backbone. PA is then transferred to the inner mitochondrial membrane to continue cardiolipin synthesis. Fourth, magnesium-dependent phosphatidate cytidylyltransferase catalyzes the conversion of PA into CDP-diacylglycerol. Fifth, CDP-diacylglycerol--glycerol-3-phosphate 3-phosphatidyltransferase synthesizes phosphatidylglycerophosphate (PGP). Sixth, phosphatidylglycerophosphatase and protein-tyrosine phosphatase dephosphorylates PGP to form phosphatidylglycerol (PG). Last, cardiolipin synthase catalyzes the synthesis of cardiolipin by transferring a phosphatidyl group from a second CDP-diacylglycerol to PG. It requires a divalent metal cation cofactor.

Reactions among these elements:
1. Dihydroxyacetone phosphate + NADH => Glycerol 3-phosphate + NAD; enzyme: Glycerol-3-phosphate dehydrogenase [NAD(+)], cytoplasmic (GPD1)
2. Stearidonoyl-CoA + Glycerol 3-phosphate => Coenzyme A + LysoPA(18:4(6Z,9Z,12Z,15Z)/0:0); enzyme: Glycerol-3-phosphate acyltransferase (GPAM)
3. LysoPA(18:4(6Z,9Z,12Z,15Z)/0:0) + Docosahexaenoyl-CoA => Coenzyme A + PA(18:4(6Z,9Z,12Z,15Z)/22:6(4Z,7Z,10Z,13Z,16Z,19Z)); enzyme: 1-Acyl-sn-glycerol-3-phosphate acyltransferase epsilon

Proteins:
Glycerol-3-phosphate dehydrogenase [NAD(+)], cytoplasmic (GPD1, P21695); 1-Acyl-sn-glycerol-3-phosphate acyltransferase epsilon (AGPAT5, Q9NUQ2); Phosphatidate cytidylyltransferase 2 (CDS2, O95674); CDP-diacylglycerol--glycerol-3-phosphate 3-phosphatidyltransferase, mitochondrial (PGS1, Q32NB8); Phosphatidylglycerophosphatase and protein-tyrosine phosphatase 1 (PTPMT1, Q8WUK0); Cardiolipin synthase (CRLS1, Q9UJA2); Glycerol-3-phosphate acyltransferase

Genes in the diagram:
GPAM

Metabolites:
CDP-DG(22:5(7Z,10Z,13Z,16Z,19Z)/22:5(4Z,7Z,10Z,13Z,16Z)); Coenzyme A; Cytidine monophosphate; Cytidine triphosphate; Dihydroxyacetone phosphate; Docosahexaenoyl-CoA; Glycerol 3-phosphate; Hydrogen Ion; LysoPA(18:4(6Z,9Z,12Z,15Z)/0:0); NAD; NADH; PA(18:4(6Z,9Z,12Z,15Z)/22:6(4Z,7Z,10Z,13Z,16Z,19Z)); PG(16:0/16:0); Phosphate; Pyrophosphate; Stearidonoyl-CoA; Water

References:
PMID 16678169, PMID 21173190, PMID 22409430, PMID 18238778, PMID 24549054, PMID 7772607, PMID 14702039, PMID 17974005